One subsystem of AGORA2 Helicobacter pylori GAM245Ai, a genome-scale metabolic model of Helicobacter pylori GAM245Ai, version 2.01: 6 reactions and 6 genes.
Reactions are grouped by the subsystem they have in other AGORA2 strains.

1. ATP synthase (four protons for one ATP), periplasmatic
   ADP [cytoplasm] + 4 H+ [periplasm] + phosphate [cytoplasm] → ATP [cytoplasm] + H2O [cytoplasm] + 3 H+ [cytoplasm]

2. cytochrome-c oxidase (2 protons), EC 1.9.3.1
   2 Ferrocytochrome C + 2 H+ + 0.5 O2 → 2 Ferricytochrome c + H2O  (cytoplasm)
   Genes: HMPREF1408_RS05415 or HMPREF1408_RS05410 or HMPREF1408_RS05405 or HMPREF1408_RS05400

3. Cytochrome oxidase, proton pump (Menaquinol), periplasmatic
   4 H+ [cytoplasm] + Menaquinol 8 [cytoplasm] + 0.5 O2 [cytoplasm] → H2O [cytoplasm] + 4 H+ [periplasm] + Menaquinone 8 [cytoplasm]

4. Fe2 NAD oxidoreductase
   2 Fe2+ + H+ + NAD+ ⇌ 2 Fe3+ + NADH  (cytoplasm)
   Genes: HMPREF1408_RS08000

5. flavin reductase (NAD), EC 1.5.1.36, 1.5.1.41
   H+ + NADH + Riboflavin → NAD+ + Reduced riboflavin  (cytoplasm)
   Genes: HMPREF1408_RS03330

6. NADH dehydrogenase (ubiquinone-8 & 3.5 protons), periplasmatic
   4.5 H+ [cytoplasm] + NADH [cytoplasm] + Ubiquinone-8 [cytoplasm] → 3.5 H+ [periplasm] + NAD+ [cytoplasm] + Ubiquinol-8 [cytoplasm]

Genes: HMPREF1408_RS05415, HMPREF1408_RS05410, HMPREF1408_RS05405, HMPREF1408_RS05400, HMPREF1408_RS08000, HMPREF1408_RS03330

Subsystem: Respiration